Fatty acid synthesis in Peptostreptococcus stomatis DSM 17678
Subsystem of AGORA 1.03 Peptostreptococcus stomatis DSM 17678, a genome-scale metabolic model of Peptostreptococcus stomatis DSM 17678. It holds 110 reactions and 5 genes.

reaction | equation | compartment | EC | gene rule | PMID
3-hydroxyacyl-[acyl-carrier-protein] dehydratase (n-C12:1) | (R)-3-hydroxy-cis-dodec-5-enoyl-[acyl-carrier protein] => Water + trans-3-cis-5-dodecenoyl-[acyl-carrier protein] | cytosol | 4.2.1.61 | - | -
enoyl-[acyl-carrier-protein] reductase (NADH) (n-C12:1) | proton + Nicotinamide adenine dinucleotide - reduced + trans-3-cis-5-dodecenoyl-[acyl-carrier protein] => cis-dodec-5-enoyl-[acyl-carrier protein] (n-C12:1) + Nicotinamide adenine dinucleotide | cytosol | 1.3.1.9 | - | -
3-oxoacyl-[acyl-carrier-protein] synthase (n-C14:1) | cis-dodec-5-enoyl-[acyl-carrier protein] (n-C12:1) + proton + Malonyl-[acyl-carrier protein] => 3-oxo-cis-myristol-7-eoyl-[acyl-carrier protein] + acyl carrier protein + carbon dioxide | cytosol | 2.3.1.41 | - | -
acyl-[acyl-carrier-protein] synthetase  (n-C18:0) | acyl carrier protein + ATP + octadecanoate (n-C18:0) => AMP + Octadecanoyl-ACP (n-C18:0ACP) + Diphosphate | cytosol | 6.2.1.20 | - | -
acyl-[acyl-carrier-protein] synthetase  (n-C12:0) | acyl carrier protein + ATP + laurate => AMP + Dodecanoyl-ACP (n-C12:0ACP) + Diphosphate | cytosol | 6.2.1. | - | -
3-oxoacyl-[acyl-carrier-protein] synthase (n-C14:0) | Dodecanoyl-ACP (n-C12:0ACP) + proton + Malonyl-[acyl-carrier protein] => 3-Oxotetradecanoyl-[acyl-carrier protein] + acyl carrier protein + carbon dioxide | cytosol | 2.3.1.86 | g.2602.peg.1204 and g.2602.peg.1787 | -
3-oxoacyl-[acyl-carrier-protein] reductase (n-C14:0) | 3-Oxotetradecanoyl-[acyl-carrier protein] + proton + Nicotinamide adenine dinucleotide phosphate - reduced <=> (R)-3-Hydroxytetradecanoyl-[acyl-carrier protein] + Nicotinamide adenine dinucleotide phosphate | cytosol | 1.1.1.100, 2.3.1.-, 2.3.1.85 | g.2602.peg.466 or g.2602.peg.1305 or g.2602.peg.661 | -
3-hydroxyacyl-[acyl-carrier-protein] dehydratase (n-C14:0) | (R)-3-Hydroxytetradecanoyl-[acyl-carrier protein] => Water + trans-Tetradec-2-enoyl-[acyl-carrier protein] | cytosol | 2.3.1.-, 2.3.1.85, 2.3.1.86 | - | -
enoyl-[acyl-carrier-protein] reductase (NADH) (n-C14:0) | proton + Nicotinamide adenine dinucleotide - reduced + trans-Tetradec-2-enoyl-[acyl-carrier protein] => Myristoyl-ACP (n-C14:0ACP) + Nicotinamide adenine dinucleotide | cytosol | 2.3.1.- | - | -
3-oxoacyl-[acyl-carrier-protein] synthase (n-C16:0) | proton + Malonyl-[acyl-carrier protein] + Myristoyl-ACP (n-C14:0ACP) => 3-Oxohexadecanoyl-[acyl-carrier protein] + acyl carrier protein + carbon dioxide | cytosol | 2.3.1.86 | g.2602.peg.1787 and g.2602.peg.1204 | -
3-oxoacyl-[acyl-carrier-protein] reductase (n-C16:0) | 3-Oxohexadecanoyl-[acyl-carrier protein] + proton + Nicotinamide adenine dinucleotide phosphate - reduced <=> R-3-hydroxypalmitoyl-[acyl-carrier protein] + Nicotinamide adenine dinucleotide phosphate | cytosol | 1.1.1.100, 2.3.1.-, 2.3.1.85 | g.2602.peg.661 or g.2602.peg.466 or g.2602.peg.1305 | -
3-hydroxyacyl-[acyl-carrier-protein] dehydratase (n-C16:0) | R-3-hydroxypalmitoyl-[acyl-carrier protein] => Water + trans-Hexadec-2-enoyl-[acyl-carrier protein] | cytosol | 2.3.1.-, 2.3.1.85, 2.3.1.86 | - | -
enoyl-[acyl-carrier-protein] reductase (NADH) (n-C16:0) | proton + Nicotinamide adenine dinucleotide - reduced + trans-Hexadec-2-enoyl-[acyl-carrier protein] => Nicotinamide adenine dinucleotide + Palmitoyl-ACP (n-C16:0ACP) | cytosol | 1.3.1.9 | - | -
3-oxoacyl-[acyl-carrier-protein] synthase (n-C18:0) | proton + Malonyl-[acyl-carrier protein] + Palmitoyl-ACP (n-C16:0ACP) => 3-Oxooctadecanoyl-[acyl-carrier protein] + acyl carrier protein + carbon dioxide | cytosol | 2.3.1.41 | g.2602.peg.1787 and g.2602.peg.1204 | -
3-oxoacyl-[acyl-carrier-protein] reductase (n-C18:0) | 3-Oxooctadecanoyl-[acyl-carrier protein] + proton + Nicotinamide adenine dinucleotide phosphate - reduced <=> (R)-3-Hydroxyoctadecanoyl-[acyl-carrier protein] + Nicotinamide adenine dinucleotide phosphate | cytosol | 1.1.1.100 | g.2602.peg.1305 or g.2602.peg.466 or g.2602.peg.661 | -
3-hydroxyacyl-[acyl-carrier-protein] dehydratase (n-C18:0) | (R)-3-Hydroxyoctadecanoyl-[acyl-carrier protein] => Water + trans-octadec-2-enoyl-[acyl-carrier protein] | cytosol | 2.3.1.-, 4.2.1.-, 4.2.1.61 | - | -
enoyl-[acyl-carrier-protein] reductase (NADH) (n-C18:0) | proton + Nicotinamide adenine dinucleotide - reduced + trans-octadec-2-enoyl-[acyl-carrier protein] => Nicotinamide adenine dinucleotide + Octadecanoyl-ACP (n-C18:0ACP) | cytosol | 1.3.1.9 | - | -
3-hydroxy-palmetoyl-ACP synthesis | 2 proton + Malonyl-[acyl-carrier protein] + Myristoyl-ACP (n-C14:0ACP) + Nicotinamide adenine dinucleotide phosphate - reduced => R-3-hydroxypalmitoyl-[acyl-carrier protein] + acyl carrier protein + carbon dioxide + Nicotinamide adenine dinucleotide phosphate | cytosol | - | - | -
3-hydroxyacyl-[acyl-carrier-protein] dehydratase (n-C14:1) | (R)-3-hydroxy-cis-myristol-7-eoyl-[acyl-carrier protein] => Water + trans-3-cis-7-myristoleoyl-[acyl-carrier protein] | cytosol | 4.2.1.61 | - | -
enoyl-[acyl-carrier-protein] reductase (NADH) (n-C14:1) | proton + Nicotinamide adenine dinucleotide - reduced + trans-3-cis-7-myristoleoyl-[acyl-carrier protein] => Nicotinamide adenine dinucleotide + cis-tetradec-7-enoyl-[acyl-carrier protein] (n-C14:1) | cytosol | 1.3.1.9 | - | -
3-oxoacyl-[acyl-carrier-protein] synthase (n-C16:1) | proton + Malonyl-[acyl-carrier protein] + cis-tetradec-7-enoyl-[acyl-carrier protein] (n-C14:1) => 3-oxo-cis-palm-9-eoyl-[acyl-carrier protein] + acyl carrier protein + carbon dioxide | cytosol | 2.3.1.41 | - | -
3-hydroxyacyl-[acyl-carrier-protein] dehydratase (n-C16:1) | (R)-3-hydroxy-cis-palm-9-eoyl-[acyl-carrier protein] => Water + trans-3-cis-9-palmitoleoyl-[acyl-carrier protein] | cytosol | 4.2.1.61 | - | -
enoyl-[acyl-carrier-protein] reductase (NADH) (n-C16:1) | proton + Nicotinamide adenine dinucleotide - reduced + trans-3-cis-9-palmitoleoyl-[acyl-carrier protein] => cis-hexadec-9-enoyl-[acyl-carrier protein] (n-C16:1) + Nicotinamide adenine dinucleotide | cytosol | 1.3.1.9 | - | -
3-oxoacyl-[acyl-carrier-protein] synthase (n-C18:1) | proton + cis-hexadec-9-enoyl-[acyl-carrier protein] (n-C16:1) + Malonyl-[acyl-carrier protein] => 3-oxo-cis-vacc-11-enoyl-[acyl-carrier protein] + acyl carrier protein + carbon dioxide | cytosol | 2.3.1.179 | - | -
3-hydroxyacyl-[acyl-carrier-protein] dehydratase (n-C18:1) | (R)-3-hydroxy-cis-vacc-11-enoyl-[acyl-carrier protein] => Water + trans-3-cis-11-vacceoyl-[acyl-carrier protein] | cytosol | 4.2.1.61 | - | -
enoyl-[acyl-carrier-protein] reductase (NADH) (n-C18:1) | proton + Nicotinamide adenine dinucleotide - reduced + trans-3-cis-11-vacceoyl-[acyl-carrier protein] => Nicotinamide adenine dinucleotide + cis-octadec-11-enoyl-[acyl-carrier protein] (n-C18:1) | cytosol | 1.3.1.9 | - | -
10-methyl-undecanoyl-ACPmalonyl-[acyl-carrier-protein] C-acyltransferase (decarboxylating) | 10-methyl-undecanoyl-ACP + proton + Malonyl-[acyl-carrier protein] => 12-methyl-3-oxo-tridecanoyl-ACP + acyl carrier protein + carbon dioxide | cytosol | - | g.2602.peg.1204 and g.2602.peg.1787 | -
12-methyl-3-oxo-tridecanoyl-ACPNADP+ oxidoreductase | 12-methyl-3-oxo-tridecanoyl-ACP + proton + Nicotinamide adenine dinucleotide phosphate - reduced <=> 12-methyl-3-hydroxy-tridecanoyl-ACP + Nicotinamide adenine dinucleotide phosphate | cytosol | - | g.2602.peg.466 or g.2602.peg.1305 or g.2602.peg.661 | -
3-oxoacyl-[acyl-carrier-protein] synthase (n-C12:1) | cis-dec-3-enoyl-[acyl-carrier protein] (n-C10:1) + proton + Malonyl-[acyl-carrier protein] => 3-oxo-cis-dodec-5-enoyl-[acyl-carrier protein] + acyl carrier protein + carbon dioxide | cytosol | 2.3.1.41 | - | -
12-methyl-tridecanoyl-ACPmalonyl-[acyl-carrier-protein] C-acyltransferase (decarboxylating) | 12-methyl-tridecanoyl-ACP + proton + Malonyl-[acyl-carrier protein] => 14-methyl-3-oxo-pentadecanoyl-ACP + acyl carrier protein + carbon dioxide | cytosol | - | g.2602.peg.1204 and g.2602.peg.1787 | -
14-methyl-3-oxo-pentadecanoyl-ACPNADP+ oxidoreductase | 14-methyl-3-oxo-pentadecanoyl-ACP + proton + Nicotinamide adenine dinucleotide phosphate - reduced <=> 14-methyl-3-hydroxy-pentadecanoyl-ACP + Nicotinamide adenine dinucleotide phosphate | cytosol | - | g.2602.peg.1305 or g.2602.peg.466 or g.2602.peg.661 | -
2-methylpropionyl-ACPmalonyl-[acyl-carrier-protein] C-acyltransferase (decarboxylating) | 2-methylpropionyl-ACP,isobutyryl-ACP + proton + Malonyl-[acyl-carrier protein] => 4-methyl-3-oxo-pentanoyl-ACP + acyl carrier protein + carbon dioxide | cytosol | - | g.2602.peg.1204 and g.2602.peg.1787 | -
4-methyl-3-oxo-pentanoyl-ACPNADP+ oxidoreductase | 4-methyl-3-oxo-pentanoyl-ACP + proton + Nicotinamide adenine dinucleotide phosphate - reduced <=> 4-methyl-3-hydroxy-pentanoyl-ACP + Nicotinamide adenine dinucleotide phosphate | cytosol | - | g.2602.peg.466 or g.2602.peg.1305 or g.2602.peg.661 | -
3-methylbutanoyl-ACPmalonyl-[acyl-carrier-protein] C-acyltransferase (decarboxylating) | 3-methylbutanoyl-ACP,isovaleryl-ACP + proton + Malonyl-[acyl-carrier protein] => 5-methyl-3-oxo-hexanoyl-ACP + acyl carrier protein + carbon dioxide | cytosol | - | g.2602.peg.1787 and g.2602.peg.1204 | -
5-methyl-3-oxo-hexanoyl-ACPNADP+ oxidoreductase | 5-methyl-3-oxo-hexanoyl-ACP + proton + Nicotinamide adenine dinucleotide phosphate - reduced <=> 5-methyl-3-hydroxy-hexanoyl-ACP + Nicotinamide adenine dinucleotide phosphate | cytosol | - | g.2602.peg.1305 or g.2602.peg.466 or g.2602.peg.661 | -
5-methyl-3-hydroxy-hexanoyl-ACP hydro-lyase | 5-methyl-3-hydroxy-hexanoyl-ACP => 5-methyl-trans-hex-2-enoyl-ACP + Water | cytosol | - | unknown gene | -
5mthex2eACP[c][e]:nad[c]P+ oxidoreductase (A-specific) | 5-methyl-trans-hex-2-enoyl-ACP + proton + Nicotinamide adenine dinucleotide phosphate - reduced => 5-methyl-hexanoyl-ACP + Nicotinamide adenine dinucleotide phosphate | cytosol | - | unknown gene | -
5-methyl-hexanoyl-ACPmalonyl-[acyl-carrier-protein] C-acyltransferase (decarboxylating) | 5-methyl-hexanoyl-ACP + proton + Malonyl-[acyl-carrier protein] => 7-methyl-3-oxo-octanoyl-ACP + acyl carrier protein + carbon dioxide | cytosol | - | g.2602.peg.1787 and g.2602.peg.1204 | -
7-methyl-3-oxo-octanoyl-ACPNADP+ oxidoreductase | 7-methyl-3-oxo-octanoyl-ACP + proton + Nicotinamide adenine dinucleotide phosphate - reduced <=> 7-methyl-3-hydroxy-octanoyl-ACP + Nicotinamide adenine dinucleotide phosphate | cytosol | - | g.2602.peg.661 or g.2602.peg.466 or g.2602.peg.1305 | -
7-methyl-3-hydroxy-octanoyl-ACP hydro-lyase | 7-methyl-3-hydroxy-octanoyl-ACP => 7-methyl-trans-oct-2-enoyl-ACP + Water | cytosol | - | unknown gene | -
7mtoct2eACP[c][e]:nad[c]P+ oxidoreductase (A-specific) | 7-methyl-trans-oct-2-enoyl-ACP + proton + Nicotinamide adenine dinucleotide phosphate - reduced => 7-methyl-octanoyl-ACP + Nicotinamide adenine dinucleotide phosphate | cytosol | - | unknown gene | -
7-methyl-octanoyl-ACPmalonyl-[acyl-carrier-protein] C-acyltransferase (decarboxylating) | 7-methyl-octanoyl-ACP + proton + Malonyl-[acyl-carrier protein] => 9-methyl-3-oxo-decanoyl-ACP + acyl carrier protein + carbon dioxide | cytosol | - | g.2602.peg.1787 and g.2602.peg.1204 | -
9-methyl-3-oxo-decanoyl-ACPNADP+ oxidoreductase | 9-methyl-3-oxo-decanoyl-ACP + proton + Nicotinamide adenine dinucleotide phosphate - reduced <=> 9-methyl-3-hydroxy-decanoyl-ACP + Nicotinamide adenine dinucleotide phosphate | cytosol | - | g.2602.peg.661 or g.2602.peg.466 or g.2602.peg.1305 | -
9-methyl-3-hydroxy-decanoyl-ACP hydro-lyase | 9-methyl-3-hydroxy-decanoyl-ACP => 9-methyl-trans-dec-2-enoyl-ACP + Water | cytosol | - | unknown gene | -
9-methyl-trans-dec-2-enoyl-ACPNAD+ oxidoreductase (A-specific) | 9-methyl-trans-dec-2-enoyl-ACP + proton + Nicotinamide adenine dinucleotide - reduced => 9-methyl-decanoyl-ACP + Nicotinamide adenine dinucleotide | cytosol | - | unknown gene | -
9-methyl-decanoyl-ACPmalonyl-[acyl-carrier-protein] C-acyltransferase (decarboxylating) | 9-methyl-decanoyl-ACP + proton + Malonyl-[acyl-carrier protein] => 11-methyl-3-oxo-dodecanoyl-ACP + acyl carrier protein + carbon dioxide | cytosol | - | g.2602.peg.1204 and g.2602.peg.1787 | -
11-methyl-3-oxo-dodecanoyl-ACPNADP+ oxidoreductase | 11-methyl-3-oxo-dodecanoyl-ACP + proton + Nicotinamide adenine dinucleotide phosphate - reduced <=> 11-methyl-3-hydroxy-dodecanoyl-ACP + Nicotinamide adenine dinucleotide phosphate | cytosol | - | g.2602.peg.661 or g.2602.peg.466 or g.2602.peg.1305 | -
11-methyl-3-hydroxy-dodecanoyl-ACP hydro-lyase | 11-methyl-3-hydroxy-dodecanoyl-ACP => 11-methyl-trans-dodec-2-enoyl-ACP + Water | cytosol | - | unknown gene | -
11-methyl-trans-dodec-2-enoyl-ACPNAD+ oxidoreductase (A-specific) | 11-methyl-trans-dodec-2-enoyl-ACP + proton + Nicotinamide adenine dinucleotide - reduced => 11-methyl-dodecanoyl-ACP + Nicotinamide adenine dinucleotide | cytosol | - | unknown gene | -
11-methyl-dodecanoyl-ACPmalonyl-[acyl-carrier-protein] C-acyltransferase (decarboxylating) | 11-methyl-dodecanoyl-ACP + proton + Malonyl-[acyl-carrier protein] => 13-methyl-3-oxo-tetra-decanoyl-ACP + acyl carrier protein + carbon dioxide | cytosol | - | g.2602.peg.1204 and g.2602.peg.1787 | -
13-methyl-3-oxo-tetra-decanoyl-ACPNADP+ oxidoreductase | 13-methyl-3-oxo-tetra-decanoyl-ACP + proton + Nicotinamide adenine dinucleotide phosphate - reduced <=> 13-methyl-3-hydroxy-tetra-decanoyl-ACP + Nicotinamide adenine dinucleotide phosphate | cytosol | - | g.2602.peg.661 or g.2602.peg.466 or g.2602.peg.1305 | -
13-methyl-3-hydroxy-tetra-decanoyl-ACP hydro-lyase | 13-methyl-3-hydroxy-tetra-decanoyl-ACP => 13-methyl-trans-tetra-dec-2-enoyl-ACP + Water | cytosol | - | unknown gene | -
13-methyl-trans-tetra-dec-2-enoyl-ACPNAD+ oxidoreductase (A-specific) | 13-methyl-trans-tetra-dec-2-enoyl-ACP + proton + Nicotinamide adenine dinucleotide - reduced => 13-methyl-tetra-decanoyl-ACP + Nicotinamide adenine dinucleotide | cytosol | - | unknown gene | -
13-methyl-tetra-decanoyl-ACPmalonyl-[acyl-carrier-protein] C-acyltransferase (decarboxylating) | 13-methyl-tetra-decanoyl-ACP + proton + Malonyl-[acyl-carrier protein] => 15-methyl-3-oxo-hexa-decanoyl-ACP + acyl carrier protein + carbon dioxide | cytosol | - | g.2602.peg.1787 and g.2602.peg.1204 | -
15-methyl-3-oxo-hexa-decanoyl-ACPNADP+ oxidoreductase | 15-methyl-3-oxo-hexa-decanoyl-ACP + proton + Nicotinamide adenine dinucleotide phosphate - reduced <=> 15-methyl-3-hydroxy-hexa-decanoyl-ACP + Nicotinamide adenine dinucleotide phosphate | cytosol | - | g.2602.peg.466 or g.2602.peg.1305 or g.2602.peg.661 | -
15-methyl-3-hydroxy-hexa-decanoyl-ACP hydro-lyase | 15-methyl-3-hydroxy-hexa-decanoyl-ACP => 15-methyl-trans-hexa-dec-2-enoyl-ACP + Water | cytosol | - | unknown gene | -
15mtpalm2eACP[c][e]:nad[c]P+ oxidoreductase (A-specific) | 15-methyl-trans-hexa-dec-2-enoyl-ACP + proton + Nicotinamide adenine dinucleotide phosphate - reduced => 15-methyl-hexa-decanoyl-ACP + Nicotinamide adenine dinucleotide phosphate | cytosol | - | unknown gene | -
4-methyl-3-oxo-hexanoyl-ACPmalonyl-[acyl-carrier-protein] C-acyltransferase (decarboxylating) | 2-methylbutanoyl-ACP,2-methylbutyryl-ACP + proton + Malonyl-[acyl-carrier protein] => 4-methyl-3-oxo-hexanoyl-ACP + acyl carrier protein + carbon dioxide | cytosol | - | g.2602.peg.1787 and g.2602.peg.1204 | -
4-methyl-3-oxo-hexanoyl-ACPNADP+ oxidoreductase | 4-methyl-3-oxo-hexanoyl-ACP + proton + Nicotinamide adenine dinucleotide phosphate - reduced <=> 4-methyl-3-hydroxy-hexanoyl-ACP + Nicotinamide adenine dinucleotide phosphate | cytosol | - | g.2602.peg.661 or g.2602.peg.1305 or g.2602.peg.466 | -
4-methyl-3-hydroxy-hexanoyl-ACP hydro-lyase | 4-methyl-3-hydroxy-hexanoyl-ACP => 4-methyl-trans-hex-2-enoyl-ACP + Water | cytosol | - | unknown gene | -
4mthex2eACP[c][e]:nad[c]P+ oxidoreductase (A-specific) | 4-methyl-trans-hex-2-enoyl-ACP + proton + Nicotinamide adenine dinucleotide phosphate - reduced => 4-methyl-hexanoyl-ACP + Nicotinamide adenine dinucleotide phosphate | cytosol | - | unknown gene | -
4-methyl-hexanoyl-ACPmalonyl-[acyl-carrier-protein] C-acyltransferase (decarboxylating) | 4-methyl-hexanoyl-ACP + proton + Malonyl-[acyl-carrier protein] => 6-methyl-3-oxo-octanoyl-ACP + acyl carrier protein + carbon dioxide | cytosol | - | g.2602.peg.1787 and g.2602.peg.1204 | -
6-methyl-3-oxo-octanoyl-ACPNADP+ oxidoreductase | 6-methyl-3-oxo-octanoyl-ACP + proton + Nicotinamide adenine dinucleotide phosphate - reduced <=> 6-methyl-3-hydroxy-octanoyl-ACP + Nicotinamide adenine dinucleotide phosphate | cytosol | - | g.2602.peg.1305 or g.2602.peg.466 or g.2602.peg.661 | -
6-methyl-3-hydroxy-octanoyl-ACP hydro-lyase | 6-methyl-3-hydroxy-octanoyl-ACP => 6-methyl-trans-oct-2-enoyl-ACP + Water | cytosol | - | unknown gene | -
6-methyl-trans-oct-2-enoyl-ACPNAD+ oxidoreductase (A-specific) | 6-methyl-trans-oct-2-enoyl-ACP + proton + Nicotinamide adenine dinucleotide - reduced => 6-methyl-octanoyl-ACP + Nicotinamide adenine dinucleotide | cytosol | - | unknown gene | -
6-methyl-octanoyl-ACPmalonyl-[acyl-carrier-protein] C-acyltransferase (decarboxylating) | 6-methyl-octanoyl-ACP + proton + Malonyl-[acyl-carrier protein] => 8-methyl-3-oxo-decanoyl-ACP + acyl carrier protein + carbon dioxide | cytosol | - | g.2602.peg.1204 and g.2602.peg.1787 | -
8-methyl-3-oxo-decanoyl-ACPNADP+ oxidoreductase | 8-methyl-3-oxo-decanoyl-ACP + proton + Nicotinamide adenine dinucleotide phosphate - reduced <=> 8-methyl-3-hydroxy-decanoyl-ACP + Nicotinamide adenine dinucleotide phosphate | cytosol | - | g.2602.peg.466 or g.2602.peg.1305 or g.2602.peg.661 | -
8-methyl-3-hydroxy-decanoyl-ACP hydro-lyase | 8-methyl-3-hydroxy-decanoyl-ACP => 8-methyl-trans-dec-2-enoyl-ACP + Water | cytosol | - | unknown gene | -
8-methyl-trans-dec-2-enoyl-ACPNAD+ oxidoreductase (A-specific) | 8-methyl-trans-dec-2-enoyl-ACP + proton + Nicotinamide adenine dinucleotide - reduced => 8-methyl-decanoyl-ACP + Nicotinamide adenine dinucleotide | cytosol | - | unknown gene | -
8-methyl-decanoyl-ACPmalonyl-[acyl-carrier-protein] C-acyltransferase (decarboxylating) | 8-methyl-decanoyl-ACP + proton + Malonyl-[acyl-carrier protein] => 10-methyl-3-oxo-dodecanoyl-ACP + acyl carrier protein + carbon dioxide | cytosol | - | g.2602.peg.1787 and g.2602.peg.1204 | -
10-methyl-3-oxo-dodecanoyl-ACPNADP+ oxidoreductase | 10-methyl-3-oxo-dodecanoyl-ACP + proton + Nicotinamide adenine dinucleotide phosphate - reduced <=> 10-methyl-3-hydroxy-dodecanoyl-ACP + Nicotinamide adenine dinucleotide phosphate | cytosol | - | g.2602.peg.466 or g.2602.peg.1305 or g.2602.peg.661 | -
10-methyl-3-hydroxy-dodecanoyl-ACP hydro-lyase | 10-methyl-3-hydroxy-dodecanoyl-ACP => 10-methyl-trans-dodec-2-enoyl-ACP + Water | cytosol | - | unknown gene | -
10mtddec2eACP[c][e]:nad[c]P+ oxidoreductase (A-specific) | 10-methyl-trans-dodec-2-enoyl-ACP + proton + Nicotinamide adenine dinucleotide phosphate - reduced => 10-methyl-dodecanoyl-ACP + Nicotinamide adenine dinucleotide phosphate | cytosol | - | unknown gene | -
10-methyl-dodecanoyl-ACPmalonyl-[acyl-carrier-protein] C-acyltransferase (decarboxylating) | 10-methyl-dodecanoyl-ACP + proton + Malonyl-[acyl-carrier protein] => 12-methyl-3-oxo-tetra-decanoyl-ACP + acyl carrier protein + carbon dioxide | cytosol | - | g.2602.peg.1787 and g.2602.peg.1204 | -
12-methyl-3-oxo-tetra-decanoyl-ACPNADP+ oxidoreductase | 12-methyl-3-oxo-tetra-decanoyl-ACP + proton + Nicotinamide adenine dinucleotide phosphate - reduced <=> 12-methyl-3-hydroxy-tetra-decanoyl-ACP + Nicotinamide adenine dinucleotide phosphate | cytosol | - | g.2602.peg.661 or g.2602.peg.1305 or g.2602.peg.466 | -
12-methyl-3-hydroxy-tetra-decanoyl-ACP hydro-lyase | 12-methyl-3-hydroxy-tetra-decanoyl-ACP => 12-methyl-trans-tetra-dec-2-enoyl-ACP + Water | cytosol | - | unknown gene | -
12-methyl-trans-tetra-dec-2-enoyl-ACPNAD+ oxidoreductase (A-specific) | 12-methyl-trans-tetra-dec-2-enoyl-ACP + proton + Nicotinamide adenine dinucleotide - reduced => 12-methyl-tetra-decanoyl-ACP + Nicotinamide adenine dinucleotide | cytosol | - | unknown gene | -
12-methyl-tetra-decanoyl-ACPmalonyl-[acyl-carrier-protein] C-acyltransferase (decarboxylating) | 12-methyl-tetra-decanoyl-ACP + proton + Malonyl-[acyl-carrier protein] => 14-methyl-3-oxo-hexa-decanoyl-ACP + acyl carrier protein + carbon dioxide | cytosol | - | g.2602.peg.1787 and g.2602.peg.1204 | -
14-methyl-3-oxo-hexa-decanoyl-ACPNADP+ oxidoreductase | 14-methyl-3-oxo-hexa-decanoyl-ACP + proton + Nicotinamide adenine dinucleotide phosphate - reduced <=> 14-methyl-3-hydroxy-hexa-decanoyl-ACP + Nicotinamide adenine dinucleotide phosphate | cytosol | - | g.2602.peg.466 or g.2602.peg.1305 or g.2602.peg.661 | -
14-methyl-3-hydroxy-hexa-decanoyl-ACP hydro-lyase | 14-methyl-3-hydroxy-hexa-decanoyl-ACP => 14-methyl-trans-hexa-dec-2-enoyl-ACP + Water | cytosol | - | unknown gene | -
14mtpalm2eACP[c][e]:nad[c]P+ oxidoreductase (A-specific) | 14-methyl-trans-hexa-dec-2-enoyl-ACP + proton + Nicotinamide adenine dinucleotide phosphate - reduced => 14-methyl-hexa-decanoyl-ACP + Nicotinamide adenine dinucleotide phosphate | cytosol | - | unknown gene | -
4-methyl-pentanoyl-ACPmalonyl-[acyl-carrier-protein] C-acyltransferase (decarboxylating) | 4-methyl-pentanoyl-ACP + proton + Malonyl-[acyl-carrier protein] => 6-methyl-3-oxo-heptanoyl-ACP + acyl carrier protein + carbon dioxide | cytosol | - | g.2602.peg.1787 and g.2602.peg.1204 | -
6-methyl-3-oxo-heptanoyl-ACPNADP+ oxidoreductase | 6-methyl-3-oxo-heptanoyl-ACP + proton + Nicotinamide adenine dinucleotide phosphate - reduced <=> 6-methyl-3-hydroxy-heptanoyl-ACP + Nicotinamide adenine dinucleotide phosphate | cytosol | - | g.2602.peg.1305 or g.2602.peg.466 or g.2602.peg.661 | -
6-methyl-heptanoyl-ACPmalonyl-[acyl-carrier-protein] C-acyltransferase (decarboxylating) | 6-methyl-heptanoyl-ACP + proton + Malonyl-[acyl-carrier protein] => 8-methyl-3-oxo-nonanoyl-ACP + acyl carrier protein + carbon dioxide | cytosol | - | g.2602.peg.1204 and g.2602.peg.1787 | -
8-methyl-3-oxo-nonanoyl-ACPNADP+ oxidoreductase | 8-methyl-3-oxo-nonanoyl-ACP + proton + Nicotinamide adenine dinucleotide phosphate - reduced <=> 8-methyl-3-hydroxy-nonanoyl-ACP + Nicotinamide adenine dinucleotide phosphate | cytosol | - | g.2602.peg.1305 or g.2602.peg.466 or g.2602.peg.661 | -
8-methyl-nonanoyl-ACPmalonyl-[acyl-carrier-protein] C-acyltransferase (decarboxylating) | 8-methyl-nonanoyl-ACP + proton + Malonyl-[acyl-carrier protein] => 10-methyl-3-oxo-undecanoyl-ACP + acyl carrier protein + carbon dioxide | cytosol | - | g.2602.peg.1787 and g.2602.peg.1204 | -
10-methyl-3-oxo-undecanoyl-ACPNADP+ oxidoreductase | 10-methyl-3-oxo-undecanoyl-ACP + proton + Nicotinamide adenine dinucleotide phosphate - reduced <=> 10-methyl-3-hydroxy-undecanoyl-ACP + Nicotinamide adenine dinucleotide phosphate | cytosol | - | g.2602.peg.661 or g.2602.peg.466 or g.2602.peg.1305 | -
3-hydroxyacyl-CoA ((R)-3-hydroxybutanoyl-CoA) | (R)-3-hydroxybutanoyl-CoA(4-) <=> crotonoyl-CoA(4-) + Water | cytosol | - | - | -
3-hydroxyacyl-CoA dehydratase (3-hydroxybutanoyl-CoA) | (S)-3-hydroxybutanoyl-CoA(4-) <=> crotonoyl-CoA(4-) + Water | cytosol | 4.2.1.150, 4.2.1.17, 4.2.1.55 | - | -
3-hydroxyacyl-CoA dehydrogenase (acetoacetyl-CoA) | Acetoacetyl-CoA + proton + Nicotinamide adenine dinucleotide - reduced <=> (S)-3-hydroxybutanoyl-CoA(4-) + Nicotinamide adenine dinucleotide | cytosol | 1.1.1.35 | - | -
beta-ketoacyl-ACP synthase | Acetyl-ACP + proton + Malonyl-[acyl-carrier protein] => acyl carrier protein + Acetoacetyl-ACP + carbon dioxide | cytosol | 2.3.1.-, 2.3.1.179, 2.3.1.180 | g.2602.peg.1787 and g.2602.peg.1204 | -
3-oxoacyl-[acyl-carrier-protein] reductase (n-C4:0) | Acetoacetyl-ACP + proton + Nicotinamide adenine dinucleotide phosphate - reduced <=> (3R)-3-Hydroxyacyl-[acyl-carrier protein] + Nicotinamide adenine dinucleotide phosphate | cytosol | 1.1.1.100 | g.2602.peg.661 or g.2602.peg.1305 or g.2602.peg.466 | -
3-hydroxyacyl-[acyl-carrier-protein] dehydratase (n-C4:0) | (3R)-3-Hydroxyacyl-[acyl-carrier protein] => But-2-enoyl-[acyl-carrier protein] + Water | cytosol | 4.2.1.58 | - | -
enoyl-[acyl-carrier-protein] reductase (NADH) (n-C4:0) | But-2-enoyl-[acyl-carrier protein] + proton + Nicotinamide adenine dinucleotide - reduced => Butyryl-ACP (n-C4:0ACP) + Nicotinamide adenine dinucleotide | cytosol | 2.3.1.- | - | -
3-oxoacyl-[acyl-carrier-protein] synthase (n-C6:0) | Butyryl-ACP (n-C4:0ACP) + proton + Malonyl-[acyl-carrier protein] => 3-Oxohexanoyl-[acyl-carrier protein] + acyl carrier protein + carbon dioxide | cytosol | 2.3.1.86 | g.2602.peg.1787 and g.2602.peg.1204 | -
3-oxoacyl-[acyl-carrier-protein] reductase (n-C6:0) | 3-Oxohexanoyl-[acyl-carrier protein] + proton + Nicotinamide adenine dinucleotide phosphate - reduced <=> (R)-3-Hydroxyhexanoyl-[acyl-carrier protein] + Nicotinamide adenine dinucleotide phosphate | cytosol | 1.1.1.100, 2.3.1.-, 2.3.1.85 | g.2602.peg.661 or g.2602.peg.1305 or g.2602.peg.466 | -
3-hydroxyacyl-[acyl-carrier-protein] dehydratase (n-C6:0) | (R)-3-Hydroxyhexanoyl-[acyl-carrier protein] => Water + trans-Hex-2-enoyl-[acyl-carrier protein] | cytosol | 2.3.1.-, 2.3.1.85, 2.3.1.86 | - | -
enoyl-[acyl-carrier-protein] reductase (NADH) (n-C6:0) | proton + Nicotinamide adenine dinucleotide - reduced + trans-Hex-2-enoyl-[acyl-carrier protein] => Hexanoyl-ACP (n-C6:0ACP) + Nicotinamide adenine dinucleotide | cytosol | 2.3.1.- | - | -
3-oxoacyl-[acyl-carrier-protein] synthase (n-C8:0) | proton + Hexanoyl-ACP (n-C6:0ACP) + Malonyl-[acyl-carrier protein] => 3-Oxooctanoyl-[acyl-carrier protein] + acyl carrier protein + carbon dioxide | cytosol | 2.3.1.86 | g.2602.peg.1204 and g.2602.peg.1787 | -
3-oxoacyl-[acyl-carrier-protein] reductase (n-C8:0) | 3-Oxooctanoyl-[acyl-carrier protein] + proton + Nicotinamide adenine dinucleotide phosphate - reduced <=> (R)-3-Hydroxyoctanoyl-[acyl-carrier protein] + Nicotinamide adenine dinucleotide phosphate | cytosol | 1.1.1.100, 2.3.1.-, 2.3.1.85 | g.2602.peg.661 or g.2602.peg.1305 or g.2602.peg.466 | -
3-hydroxyacyl-[acyl-carrier-protein] dehydratase (n-C8:0) | (R)-3-Hydroxyoctanoyl-[acyl-carrier protein] => Water + trans-Oct-2-enoyl-[acyl-carrier protein] | cytosol | 2.3.1.-, 2.3.1.85, 2.3.1.86 | - | -
enoyl-[acyl-carrier-protein] reductase (NADH) (n-C8:0) | proton + Nicotinamide adenine dinucleotide - reduced + trans-Oct-2-enoyl-[acyl-carrier protein] => Nicotinamide adenine dinucleotide + Octanoyl-ACP (n-C8:0ACP) | cytosol | 2.3.1.- | - | -
3-oxoacyl-[acyl-carrier-protein] synthase (n-C10:0) | proton + Malonyl-[acyl-carrier protein] + Octanoyl-ACP (n-C8:0ACP) => 3-Oxodecanoyl-[acyl-carrier protein] + acyl carrier protein + carbon dioxide | cytosol | 2.3.1.86 | g.2602.peg.1204 and g.2602.peg.1787 | -
3-oxoacyl-[acyl-carrier-protein] reductase (n-C10:0) | 3-Oxodecanoyl-[acyl-carrier protein] + proton + Nicotinamide adenine dinucleotide phosphate - reduced <=> (R)-3-Hydroxydecanoyl-[acyl-carrier protein] + Nicotinamide adenine dinucleotide phosphate | cytosol | 1.1.1.100, 2.3.1.-, 2.3.1.85 | g.2602.peg.661 or g.2602.peg.466 or g.2602.peg.1305 | -
3-hydroxyacyl-[acyl-carrier-protein] dehydratase (n-C10:0) | (R)-3-Hydroxydecanoyl-[acyl-carrier protein] => Water + trans-Dec-2-enoyl-[acyl-carrier protein] | cytosol | 2.3.1.-, 2.3.1.85, 2.3.1.86 | - | -
enoyl-[acyl-carrier-protein] reductase (NADH) (n-C10:0) | proton + Nicotinamide adenine dinucleotide - reduced + trans-Dec-2-enoyl-[acyl-carrier protein] => Decanoyl-ACP (n-C10:0ACP) + Nicotinamide adenine dinucleotide | cytosol | 2.3.1.- | - | -
3-oxoacyl-[acyl-carrier-protein] synthase (n-C12:0) | Decanoyl-ACP (n-C10:0ACP) + proton + Malonyl-[acyl-carrier protein] => 3-Oxododecanoyl-[acyl-carrier protein] + acyl carrier protein + carbon dioxide | cytosol | 2.3.1.86 | g.2602.peg.1204 and g.2602.peg.1787 | -
3-oxoacyl-[acyl-carrier-protein] reductase (n-C12:0) | 3-Oxododecanoyl-[acyl-carrier protein] + proton + Nicotinamide adenine dinucleotide phosphate - reduced <=> (R)-3-Hydroxydodecanoyl-[acyl-carrier protein] + Nicotinamide adenine dinucleotide phosphate | cytosol | 1.1.1.100, 2.3.1.-, 2.3.1.85 | g.2602.peg.661 or g.2602.peg.1305 or g.2602.peg.466 | -
3-hydroxyacyl-[acyl-carrier-protein] dehydratase (n-C12:0) | (R)-3-Hydroxydodecanoyl-[acyl-carrier protein] => Water + trans-Dodec-2-enoyl-[acyl-carrier protein] | cytosol | 2.3.1.-, 2.3.1.85, 2.3.1.86 | - | -
enoyl-[acyl-carrier-protein] reductase (NADH) (n-C12:0) | proton + Nicotinamide adenine dinucleotide - reduced + trans-Dodec-2-enoyl-[acyl-carrier protein] => Dodecanoyl-ACP (n-C12:0ACP) + Nicotinamide adenine dinucleotide | cytosol | 2.3.1.- | - | -